PWY0-1324, GLCMANNANAUT-PWY in Lactiplantibacillus plantarum WCFS1
Subsystem of Generated from BioCyc Pathway/Genome Database (SystemsBioinformatics/pub-data), a genome-scale metabolic model of Lactiplantibacillus plantarum WCFS1. It holds 6 reactions and 2 genes.

- N-acetyl-beta-neuraminate → N-acetyl-D-mannosamine + pyruvate in the CCO-CYTOSOL. ACNEULY-RXN-CPD0-1123//N-acetyl-D-mannosamine/PYRUVATE.43. (EC 4.1.3.3), encoded by lp_3568. BIOCYC: ACNEULY-RXN
- N-acetyl-D-mannosamine + ATP → N-acetyl-D-mannosamine 6-phosphate + H+ + ADP in the CCO-CYTOSOL. ATP:N-acyl-D-mannosamine 6-phosphotransferase (EC 2.7.1.60), no gene assigned. BIOCYC: NANK-RXN
- N-acetyl-D-mannosamine 6-phosphate ⇌ N-acetyl-D-glucosamine 6-phosphate in the CCO-CYTOSOL. N-Acetyl-D-glucosamine 6-phosphate 2-epimerase (EC 5.1.3.9), encoded by lp_3571. BIOCYC: NANE-RXN
- N-acetylneuraminate → N-acetyl-beta-D-mannosamine + pyruvate in the CCO-CYTOSOL. ACNEULY-RXN-N-ACETYLNEURAMINATE//N-ACETYL-D-MANNOSAMINE/PYRUVATE.53. (EC 4.1.3.3), encoded by lp_3568. BIOCYC: ACNEULY-RXN
- N-acetyl-beta-D-mannosamine + ATP → N-acetyl-D-mannosamine 6-phosphate + H+ + ADP in the CCO-CYTOSOL. NANK-RXN-N-ACETYL-D-MANNOSAMINE/ATP//N-ACETYL-D-MANNOSAMINE-6P/ADP/PROTON.65. (EC 2.7.1.60), no gene assigned. BIOCYC: NANK-RXN
- N-acetylneuraminate → N-acetyl-D-mannosamine + pyruvate in the CCO-CYTOSOL. D-Mannitol:NAD+ 2-oxidoreductase (EC 4.1.3.3), encoded by lp_3568. BIOCYC: ACNEULY-RXN

Genes: lp_3571, lp_3568